Path2Models BMID000000142599: One carbon pool by folate
Organism: Gluconacetobacter diazotrophicus (strain ATCC 49037 / DSM 5601 / PAl5)
22 reactions and 22 genes.
The model assigns no subsystems; reactions are grouped by the KEGG pathway of their KEGG reaction, so a group may be only a fragment of its pathway. Arrows are two-way because the pipeline did not curate directions.

1. 5,10-methylenetetrahydrofolate,NADPH:dUMP C-methyltransferase (MNXR16754_i), EC 2.1.1.148
   H(+) + (6R)-5,10-methylenetetrahydrofolate + dUMP + NADPH <-> dTMP + NADP(+) + (6S)-5,6,7,8-tetrahydrofolate  (intracellular)
   Genes: thyX or MetaCyc_GJPS_879_MONOMER
   KEGG R06613

2. 5,10-Methylenetetrahydrofolate:dUMP C-methyltransferase (MNXR5095_i), EC 2.1.1.45
   (6R)-5,10-methylenetetrahydrofolate + dUMP <-> dTMP + dihydrofolate(2-)  (intracellular)
   KEGG R02101

3. 5,6,7,8-tetrahydrofolate:NADP+ oxidoreductase (MNXR1561_i), EC 1.5.1.3
   H(+) + dihydrofolate(2-) + NADPH <-> NADP(+) + (6S)-5,6,7,8-tetrahydrofolate  (intracellular)
   KEGG R00939

4. 5-methyltetrahydrofolate:NADP+ oxidoreductase (MNXR3645_i), EC 1.5.1.20, 1.7.99.5
   H(+) + (6R)-5,10-methylenetetrahydrofolate + NADPH <-> 5-methyltetrahydrofolate(2-) + NADP(+)  (intracellular)
   Genes: metF or GDIA_RS10160
   KEGG R01224

5. 5-Methyltetrahydrofolate:L-homocysteine S-methyltransferase (MNXR3495_i), EC 2.1.1.13, 2.1.1.14
   L-methionine zwitterion + (6S)-5,6,7,8-tetrahydrofolate <-> homocysteine zwitterion + 5-methyltetrahydrofolate(2-)  (intracellular)
   Genes: metH or metE or MetaCyc_GJPS_3562_MONOMER
   KEGG R00946

6. 5-methyltetrahydrofolate:NAD+ oxidoreductase (MNXR3644_i), EC 1.5.1.20
   H(+) + NADH(2-) + (6R)-5,10-methylenetetrahydrofolate <-> 5-methyltetrahydrofolate(2-) + NAD(+)  (intracellular)
   Genes: metF or GDIA_RS10160 or MetaCyc_GJPS_2616_MONOMER
   KEGG R07168

7. 5-methyltetrahydrofolate:ferredoxin oxidoreductase (MNXR8683_i), EC 1.5.7.1
   2 H(+) + 2 reduced ferredoxin + (6R)-5,10-methylenetetrahydrofolate <-> 2 oxidized ferredoxin + 5-methyltetrahydrofolate(2-)  (intracellular)
   Genes: metF or GDIA_RS10160 or MetaCyc_GJPS_2616_MONOMER
   KEGG R01217

8. Trimethylsulfonium:tetrahydrofolate N-methyltransferase (MNXR15078_i), EC 2.1.1.19
   H(+) + 5-methyltetrahydrofolate(2-) + dimethyl sulfide <-> trimethylsulfonium + (6S)-5,6,7,8-tetrahydrofolate  (intracellular)
   KEGG R02573

9. 10-Formyltetrahydrofolate:5'-phosphoribosylglycinamide formyltransferase (MNXR2551_i), EC 2.1.2.2
   H(+) + N(2)-formyl-N(1)-(5-phospho-D-ribosyl)glycinamide(2-) + (6S)-5,6,7,8-tetrahydrofolate <-> 10-formyltetrahydrofolate(2-) + N(1)-(5-phospho-D-ribosyl)glycinamide(1-)  (intracellular)
   Genes: purN or purH or MetaCyc_GJPS_2050_MONOMER
   KEGG R04325

10. 10-Formyltetrahydrofolate:5'-phosphoribosyl-5-amino-4-imidazolecarboxamide formyltransferase (MNXR588_i), EC 2.1.2.3
   10-formyltetrahydrofolate(2-) + 5-amino-1-(5-phospho-D-ribosyl)imidazole-4-carboxamide(2-) <-> 5-formamido-1-(5-phospho-D-ribosyl)imidazole-4-carboxamide(2-) + (6S)-5,6,7,8-tetrahydrofolate  (intracellular)
   Genes: purH or purN or MetaCyc_GJPS_1202_MONOMER
   KEGG R04560

11. 5,10-Methylenetetrahydrofolate:glycine hydroxymethyltransferase (MNXR2619_i), EC 2.1.2.1
   (6R)-5,10-methylenetetrahydrofolate + H2O + glycine <-> L-serine + (6S)-5,6,7,8-tetrahydrofolate  (intracellular)
   Genes: glyA or gcvT or MetaCyc_GJPS_1326_MONOMER or MetaCyc_GJPS_3062_MONOMER
   KEGG R00945

12. S-aminomethyldihydrolipoylprotein:(6S)-tetrahydrofolate aminomethyltransferase (ammonia-forming) (MNXR55550_i), EC 2.1.2.10
   NH4(+) + dihydrolipoylprotein + (6R)-5,10-methylenetetrahydrofolate <-> (6S)-5,6,7,8-tetrahydrofolate + S(8)-aminomethyldihydrolipoylprotein  (intracellular)
   Genes: gcvT or glyA
   KEGG R04125

13. 10-Formyltetrahydrofolate amidohydrolase (MNXR2317_i), EC 3.5.1.10
   H2O + 10-formyltetrahydrofolate(2-) <-> H(+) + formate + (6S)-5,6,7,8-tetrahydrofolate  (intracellular)
   Genes: purU or MetaCyc_GJPS_1188_MONOMER
   KEGG R00944

14. Formate:tetrahydrofolate ligase (ADP-forming) (MNXR2319_i), EC 3.5.4.9, 6.3.4.3
   ATP + formate + (6S)-5,6,7,8-tetrahydrofolate <-> 10-formyltetrahydrofolate(2-) + ADP + phosphate  (intracellular)
   Genes: purN or purH or MetaCyc_GJPS_1327_MONOMER
   KEGG R00943

15. 5,10-Methenyltetrahydrofolate 5-hydrolase (decyclizing) (MNXR3641_i), EC 3.5.4.9, 6.3.4.3
   H2O + (6R)-5,10-methenyltetrahydrofolate <-> H(+) + 10-formyltetrahydrofolate(2-)  (intracellular)
   Genes: folD or MetaCyc_GJPS_1327_MONOMER
   KEGG R01655

16. 10-Formyltetrahydrofolate:L-methionyl-tRNA N-formyltransferase (MNXR55425_i), EC 2.1.2.9
   (6S)-5,6,7,8-tetrahydrofolate + N-formylmethionyl-tRNA(fMet) <-> 10-formyltetrahydrofolate(2-) + Met-tRNA(Met)  (intracellular)
   Genes: fmt
   KEGG R03940

17. R04326 (MNXR15637_i), EC 2.1.2.2
   H2O + N(1)-(5-phospho-D-ribosyl)glycinamide(1-) + (6R)-5,10-methenyltetrahydrofolate <-> 2 H(+) + N(2)-formyl-N(1)-(5-phospho-D-ribosyl)glycinamide(2-) + (6S)-5,6,7,8-tetrahydrofolate  (intracellular)
   Genes: purN
   KEGG R04326

18. 5,10-Methylenetetrahydrofolate:D-alanine 2-hydroxymethyltransferase (MNXR14750_i), EC 2.1.2.7
   D-alanine zwitterion + (6R)-5,10-methylenetetrahydrofolate + H2O <-> 2-methylserine zwitterion + (6S)-5,6,7,8-tetrahydrofolate  (intracellular)
   Genes: gcvT or glyA
   KEGG R01225

19. 5,10-methylenetetrahydrofolate:NAD+ oxidoreductase (MNXR3643_i), EC 1.5.1.15, 1.5.1.5
   (6R)-5,10-methylenetetrahydrofolate + NAD(+) <-> NADH(2-) + (6R)-5,10-methenyltetrahydrofolate  (intracellular)
   Genes: folD or MetaCyc_GJPS_1327_MONOMER
   KEGG R01218

20. 5,10-methylenetetrahydrofolate:NADP+ oxidoreductase (MNXR3642_i), EC 1.5.1.5
   (6R)-5,10-methylenetetrahydrofolate + NADP(+) <-> (6R)-5,10-methenyltetrahydrofolate + NADPH  (intracellular)
   Genes: folD or MetaCyc_GJPS_1327_MONOMER
   KEGG R01220

21. 5-Formyltetrahydrofolate cyclo-ligase (ADP-forming) (MNXR55443_i), EC 6.3.3.2
   H(+) + ATP + 5-Formyltetrahydrofolate <-> H(+) + (6R)-5,10-methenyltetrahydrofolate + ADP + phosphate  (intracellular)
   Genes: GDIA_RS07445
   KEGG R02301

22. S-Aminomethyldihydrolipoylprotein:(6S)-tetrahydrofolate aminomethyltransferase (ammonia-forming) (MNXR55428_i), EC 2.1.2.10
   H2O + (6R)-5,10-methenyltetrahydrofolate <-> H(+) + 5-Formyltetrahydrofolate  (intracellular)
   Genes: gcvT
   KEGG R02300

Genes: purN, purH, MetaCyc_GJPS_2050_MONOMER, MetaCyc_GJPS_1202_MONOMER, thyX, MetaCyc_GJPS_879_MONOMER, glyA, gcvT, MetaCyc_GJPS_1326_MONOMER, MetaCyc_GJPS_3062_MONOMER, metH, metE, MetaCyc_GJPS_3562_MONOMER, purU, MetaCyc_GJPS_1188_MONOMER, metF, GDIA_RS10160, MetaCyc_GJPS_2616_MONOMER, folD, MetaCyc_GJPS_1327_MONOMER, GDIA_RS07445, fmt